De Novo Triacylglycerol Biosynthesis TG(8:0/i-15:0/16:0) (PW163904)

Organism: Bos taurus
Category: Metabolic
Propagated by homology from PW038512

Summary
A triglyceride (TG, triacylglycerol, TAG, or triacylglyceride) is an ester derived from glycerol and three fatty acids. Triglycerides are the main constituents of body fat in humans and other animals, as well as vegetable fat. They are also present in the blood to enable the bidirectional transference of adipose fat and blood glucose from the liver, and are a major component of human skin oils. (Wikipedia) De novo biosynthesis of triglycerides is also known as the phosphatidic acid pathway, and it is mainly associated with the liver and adipose tissue. All membrane-localized enzymes are coloured dark green in the image. First, dihydroxyacetone phosphate (or glycerone phosphate) from glycolysis is used by the cytosolic enzyme glycerol-3-phosphate dehydrogenase [NAD(+)] to synthesize sn-glycerol 3-phosphate. Second, the mitochondrial outer membrane enzyme glycerol-3-phosphate acyltransferase esterifies an acyl-group to the sn-1 position of sn-glycerol 3-phosphate to form 1-acyl-sn-glycerol 3-phosphate (lysophosphatidic acid or LPA). The next three steps are localized to the endoplasmic reticulum membrane. The enzyme 1-acyl-sn-glycerol-3-phosphate acyltransferase converts LPA into phosphatidic acid (1,2-diacyl-sn-glycerol 3-phosphate) by esterifying an acyl-group to the sn-2 position of the glycerol backbone. Next, magnesium-dependent phosphatidate phosphatase catalyzes the conversion of phosphatidic acid into diacylglycerol. Last, the enzyme diacylglycerol O-acyltransferase synthesizes triacylglycerol from diacylglycerol and a fatty acyl-CoA.

Proteins
Glycerol-3-phosphate dehydrogenase [NAD(+)], cytoplasmic (GPD1, Q5EA88)

Metabolites
Coenzyme A; DG(8:0/i-15:0/0:0); Dihydroxyacetone phosphate; Glycerol 3-phosphate; Hydrogen Ion; Isopentadecanoyl-CoA; LysoPA(8:0/0:0); NAD; NADH; Octanoyl-CoA; PA(8:0/i-15:0); Phosphate; TG(8:0/i-15:0/16:0); Water

Reactions among these elements
1. Dihydroxyacetone phosphate + NADH => Glycerol 3-phosphate + NAD; catalysed by Glycerol-3-phosphate dehydrogenase [NAD(+)], cytoplasmic (GPD1)
2. Octanoyl-CoA + Glycerol 3-phosphate => Coenzyme A + LysoPA(8:0/0:0); catalysed by Glycerol-3-phosphate acyltransferase (GNPAT)
3. LysoPA(8:0/0:0) + Isopentadecanoyl-CoA => Coenzyme A + PA(8:0/i-15:0); catalysed by 1-Acyl-sn-glycerol-3-phosphate acyltransferase (AGPAT1)
4. PA(8:0/i-15:0) + Water => DG(8:0/i-15:0/0:0) + Phosphate; catalysed by Phosphatidate phosphatase